One subsystem of Pantoea.dispersa_4_model (LanCong07/maize), a genome-scale metabolic model of Pantoea dispersa: 1 reaction.
The model file names no subsystems; reactions are grouped by the subsystem or pathway that their identifiers have in BiGG, VMH, KEGG or MetaCyc, so a group may be only a fragment of its pathway.

Boundary reactions, cytosol, enters the system: Zinc.

Subsystem: Channel-type facilitator